One subsystem of AGORA2 Bacillus cereus Rock1 15, a genome-scale metabolic model of Bacillus cereus Rock1 15, version 2.01: 16 reactions and 25 genes.

1. 4-amino-5-hydroxymethyl-2-methylpyrimidine synthetase
   5-amino-1-(5-phospho-D-ribosyl)imidazole + H2O -> 4-Amino-5-hydroxymethyl-2-methylpyrimidine + glycolaldehyde + 0.5 O2 + phosphate  (cytosol)
   Genes: BCERE0018_RS25175

2. hydroxymethylpyrimidine kinase (ATP), EC 2.7.1.49
   4-Amino-5-hydroxymethyl-2-methylpyrimidine + ATP -> 4-Amino-2-methyl-5-phosphomethylpyrimidine + ADP + H+  (cytosol)
   Genes: BCERE0018_RS03525

3. phosphomethylpyrimidine kinase, EC 2.7.4.7
   4-Amino-2-methyl-5-phosphomethylpyrimidine + ATP -> 2-Methyl-4-amino-5-hydroxymethylpyrimidine diphosphate + ADP  (cytosol)
   Genes: 526982.3.1886_18.peg

4. thiamine-phosphate diphosphorylase, EC 2.5.1.3
   2-Methyl-4-amino-5-hydroxymethylpyrimidine diphosphate + 4-Methyl-5-(2-phosphoethyl)-thiazole + H+ -> Diphosphate + Thiamin monophosphate  (cytosol)
   Genes: BCERE0018_RS01690

5. thiamine-phosphate kinase, EC 2.7.4.16
   ATP + Thiamin monophosphate -> ADP + Thiamine diphosphate  (cytosol)

6. Thiamine-phosphate diphosphorylase
   2-Methyl-4-amino-5-hydroxymethylpyrimidine diphosphate + 4-Methyl-5-[2-(phosphonooxy)ethyl]-1,3-thiazole-2-carboxylate + 2 H+ <-> CO2 + Diphosphate + Thiamin monophosphate  (cytosol)
   Genes: 526982.3.811_5.peg

7. 4-amino-2-methyl-5-phosphomethylpyrimidine synthetase
   5-amino-1-(5-phospho-D-ribosyl)imidazole + H2O + NAD+ -> 4-Amino-2-methyl-5-phosphomethylpyrimidine + 2 Formate + 3 H+ + NADH  (cytosol)

8. 4-amino-2-methyl-5-phosphomethylpyrimidine synthetase
   5-amino-1-(5-phospho-D-ribosyl)imidazole + S-Adenosyl-L-methionine -> 4-Amino-2-methyl-5-phosphomethylpyrimidine + carbon monoxide + 5-Deoxyadenosine + Formate + 2 H+ + L-methionine  (cytosol)
   Genes: 526982.3.515_16.peg

9. Glycine oxidase, EC 1.4.3.19
   Glycine + O2 -> Hydrogen peroxide + Iminoglycine  (cytosol)
   Genes: 526982.3.1882.peg

10. Thiazole synthase
   1-deoxy-D-xylulose 5-phosphate + Iminoglycine + Thiocarboxy-[ThiS protein] <-> 2-[(2R,5Z)-2-Carboxy-4-methylthiazol-5(2H)-ylidene]ethyl phosphate + 2 H2O + H+ + [ThiS protein]  (cytosol)
   Genes: 526982.3.1884.peg

11. Glycine oxidase, EC 1.4.3.19, 1.4.3.3
   Glycine + H2O + O2 -> glyoxylate + Hydrogen peroxide + Ammonium  (cytosol)
   Genes: WP_000333313.1 or BCERE0018_RS03505

12. tRNA uracil 4-sulfurtransferase
   Adenylyl-[ThiS protein] + S-sulfanylcysteine-[IscS protein] + NADPH <-> AMP + HS-[IscS protein] + NADP+ + Thiocarboxy-[ThiS protein]  (cytosol)
   Genes: 526982.3.5842_21.peg

13. thiazole phosphate synthesis
   ATP + L-cysteine + 1-deoxy-D-xylulose 5-phosphate + L-tyrosine -> 4-Hydroxy-benzyl alcohol + 4-Methyl-5-(2-phosphoethyl)-thiazole + L-alanine + AMP + CO2 + H2O + H+ + Diphosphate  (cytosol)
   Genes: unknown genes and BCERE0018_RS03520 and (WP_001020767.1 or WP_000439881.1 or BCERE0018_RS21035 or BCERE0018_RS21205 or WP_000973776.1) and BCERE0018_RS03510 and BCERE0018_RS03515

14. Thiamin Pyrophosphokinase (Ec 2.7.6.2)
   ATP + Thiamin -> AMP + H+ + Thiamine diphosphate  (cytosol)
   Genes: BCERE0018_RS18290

15. thiaminase, EC 3.5.99.2
   H2O + Thiamin -> 4-Amino-5-hydroxymethyl-2-methylpyrimidine + 4-Methyl-5-(2-hydroxyethyl)-thiazole + H+  (cytosol)
   Genes: BCERE0018_RS11805 or (BCERE0018_RS19285 or WP_001024210.1)

16. hydroxyethylthiazole kinase, EC 2.7.1.50
   4-Methyl-5-(2-hydroxyethyl)-thiazole + ATP -> 4-Methyl-5-(2-phosphoethyl)-thiazole + ADP + H+  (cytosol)
   Genes: WP_001056115.1 or BCERE0018_RS01695

Genes: BCERE0018_RS25175, 526982.3.515_16.peg, 526982.3.1884.peg, 526982.3.1882.peg, WP_000333313.1, BCERE0018_RS03505, WP_001056115.1, BCERE0018_RS01695, BCERE0018_RS03525, 526982.3.1886_18.peg, 526982.3.5842_21.peg, BCERE0018_RS03520, WP_001020767.1, WP_000439881.1, BCERE0018_RS21035, BCERE0018_RS21205, WP_000973776.1, BCERE0018_RS03510, BCERE0018_RS03515, BCERE0018_RS18290, BCERE0018_RS11805, BCERE0018_RS19285, WP_001024210.1, BCERE0018_RS01690, 526982.3.811_5.peg

Subsystem: Thiamine metabolism